Pyruvate metabolism in an organism or community that the file does not name
Subsystem of SRR9206320.asm1 (Gibbons-Lab/2021_microbiome_course_data), a genome-scale metabolic model of an organism or community that the file does not name. It holds 16 reactions and 23 genes.
The model file names no subsystems; reactions are grouped by the subsystem or pathway that their identifiers have in BiGG, VMH, KEGG or MetaCyc, so a group may be only a fragment of its pathway.

- Acetate + ATP ⇌ Acetyl-adenylate + Diphosphate in the cytosol. AADb, encoded by k141_165_3.
- Acetyl-adenylate + Coenzyme A ⇌ Acetyl-CoA + AMP in the cytosol. AADa, encoded by k141_165_3.
- Acetaldehyde + Coenzyme A + Nicotinamide adenine dinucleotide ⇌ Acetyl-CoA + H+ + Nicotinamide adenine dinucleotide - reduced in the cytosol. Acetaldehyde dehydrogenase (acetylating) (EC 1.2.1.10), encoded by k141_15_1 or k141_216_75.
- Acetyl-CoA + Phosphate ⇌ Acetyl phosphate + Coenzyme A in the cytosol. Phosphotransacetylase (EC 2.3.1.8), encoded by k141_223_33 or k141_84_44.
- Acetate + ATP ⇌ Acetyl phosphate + ADP in the cytosol. Acetate kinase (EC 2.7.2.1, 2.7.2.15), encoded by k141_208_9 or k141_84_43.
- Acetate + Succinyl-CoA ⇌ Acetyl-CoA + Succinate in the cytosol. Succinyl-CoA:acetate CoA transferase (EC 2.8.3.18), encoded by k141_40_53.
- Acetate + ATP + Coenzyme A → Acetyl-CoA + AMP + Diphosphate in the cytosol. Acetyl-CoA synthetase (EC 6.2.1.1), encoded by k141_127_2 or k141_165_3.
- L-Lactaldehyde + Nicotinamide adenine dinucleotide ⇌ H+ + Methylglyoxal + Nicotinamide adenine dinucleotide - reduced in the cytosol. Alcohol dehydrogenase (L-lactaldehyde) (EC 1.1.1.21, 1.1.1.6, 1.1.1.78), encoded by k141_131_4 or k141_149_77.
- Ethanol + Nicotinamide adenine dinucleotide ⇌ Acetaldehyde + H+ + Nicotinamide adenine dinucleotide - reduced in the cytosol. Alcohol dehydrogenase (ethanol) (EC 1.1.1.1, 1.1.1.71), encoded by k141_131_4 or k141_15_1 or k141_216_75.
- Acetol cytosol + H+ + Nicotinamide adenine dinucleotide phosphate - reduced → (S)-Propane-1,2-diol + Nicotinamide adenine dinucleotide phosphate in the cytosol. Aldose reductase (acetol), encoded by k141_149_90 or k141_149_92.
- D-Lactate + Nicotinamide adenine dinucleotide ⇌ H+ + Nicotinamide adenine dinucleotide - reduced + Pyruvate in the cytosol. D-lactate dehydrogenase (EC 1.1.1.28), encoded by k141_164_12 or k141_216_34.
- Coenzyme A + Pyruvate → Acetyl-CoA + Formate in the cytosol. Pyruvate formate lyase (EC 2.3.1.54), encoded by k141_68_9 or (k141_68_8 and k141_68_9).
- Coenzyme A + Flavodoxin (oxidized) - obsolete + H+ + Pyruvate → Acetyl-CoA + CO2 + Flavodoxin (reduced) - obsolete in the cytosol. Pyruvate flavodoxin oxidoreductase (EC 1.2.7.-, 1.2.7.1), encoded by k141_211_29 or (k141_211_29 and k141_42_34).
- ATP [cytosol] + H2O [cytosol] + Sodium [cytosol] → ADP [cytosol] + H+ [cytosol] + Sodium [extracellular space] + Phosphate [cytosol]. Sodium transport out via ABC system (EC 3.6.3.15, 3.6.3.7), encoded by k141_161_39 or (k141_21_3 and k141_21_4).
- H+ + Oxaloacetate → CO2 + Pyruvate in the cytosol. Oxaloacetate decarboxylase (EC 1.1.1.38, 1.1.1.40, 4.1.1.3), encoded by k141_108_14 or k141_223_33.
- H+ [cytosol] + 2 Sodium [cytosol] + Oxaloacetate [cytosol] → CO2 [cytosol] + 2 Sodium [periplasm] + Pyruvate [cytosol]. Oxaloacetate decarboxylase sodium pump, encoded by k141_108_14.

Genes: k141_165_3, k141_15_1, k141_216_75, k141_208_9, k141_84_43, k141_127_2, k141_131_4, k141_149_77, k141_149_90, k141_149_92, k141_164_12, k141_216_34, k141_161_39, k141_21_3, k141_21_4, k141_108_14, k141_223_33, k141_68_9, k141_68_8, k141_211_29, k141_42_34, k141_84_44, k141_40_53